One subsystem of Gut microbiome atlas model msp_1038, a genome-scale metabolic model of Blautia sp. 2789STDY5608796 & sp. 2789STDY5608848 (metagenomic species pangenome msp_1038): 3 reactions.
The model file names no subsystems; reactions are grouped by the subsystem or pathway that their identifiers have in BiGG, VMH, KEGG or MetaCyc, so a group may be only a fragment of its pathway.

reaction | equation | compartment | EC | gene rule | PMID
Isocitrate:NADP+ oxidoreductase (decarboxylating) | NADP + Isocitrate => NADPH + CO2 + 2-Oxoglutarate | cytosol | 1.1.1.42 | - | -
glutathione hydralase (periplasmic) | H2O + GSH <=> L-Glutamate + Cys-Gly | cytosol | 2.3.2.2, 3.4.11.4 | - | -
membrane alanyl aminopeptidase | H2O + Cys-Gly <=> Glycine + L-Cysteine | cytosol | 3.4.11.2, 3.4.11.1, 3.4.11.23, 3.4.13.3 | - | -

Subsystem: Glutathione metabolism